Path2Models BMID000000140996: Benzoate degradation
Organism: Yarrowia lipolytica (strain CLIB 122 / E 150)
3 reactions and 4 genes.
The model assigns no subsystems; reactions are grouped by the KEGG pathway of their KEGG reaction, so a group may be only a fragment of its pathway. Arrows are two-way because the pipeline did not curate directions.

1. (S)-3-Hydroxybutanoyl-CoA hydro-lyase (MNXR1863_i), EC 4.2.1.-, 4.2.1.116, 4.2.1.17, 4.2.1.55
   H2O + crotonoyl-CoA(4-) <=> (S)-3-hydroxybutanoyl-CoA(4-)  (intracellular)
   Genes: YALI0B10406g
   KEGG R03026

2. (S)-3-Hydroxybutanoyl-CoA:NADP+ oxidoreductase (MNXR5688_i), EC 1.1.1.157, 1.1.1.35
   H(+) + acetoacetyl-CoA(4-) + NADPH <=> (S)-3-hydroxybutanoyl-CoA(4-) + NADP(+)  (intracellular)
   Genes: YALI0C08811g
   KEGG R01976

3. Acetyl-CoA:acetyl-CoA C-acetyltransferase (MNXR341_i), EC 2.3.1.16, 2.3.1.9
   CoA + acetoacetyl-CoA(4-) <=> 2 acetyl-CoA(4-)  (intracellular)
   Genes: YALI0B08536g or YALI0E11099g
   KEGG R00238

Genes: YALI0B10406g, YALI0B08536g, YALI0E11099g, YALI0C08811g